A KEGG organism pathway
Organism: Anaplasma marginale Dawn (Prokaryotes > Bacteria > Alphaproteobacteria > Anaplasma)
Derived from the reference map by orthology, which does not show that the pathway is active here.

[Genes]
- U370_02385: DNA polymerase III subunit epsilon [K02342; EC 2.7.7.7]
- U370_01070: DNA polymerase III subunit alpha [K02337; EC 2.7.7.7]
- U370_04790: DNA polymerase III subunit gamma/tau [K02343; EC 2.7.7.7]
- U370_04425: DNA polymerase III subunit delta [K02340; EC 2.7.7.7]
- U370_03835: DNA polymerase III subunit beta [K02338; EC 2.7.7.7]
- U370_03260: DNA helicase [K02314; EC 5.6.2.3]
- U370_01835: DNA primase [K02316; EC 2.7.7.101]
- U370_01580: single-stranded DNA-binding protein [K03111]
- rnhA (U370_00465): ribonuclease H [K03469; EC 3.1.26.4]
- U370_00990: ribonuclease HII [K03470; EC 3.1.26.4]
- U370_00560: DNA ligase [K01972; EC 6.5.1.2]

This pathway is DNA replication - Anaplasma marginale Dawn.
KEGG pathway amw03030
Class: Genetic Information Processing > Replication and repair
